Cardiolipin Biosynthesis CL(i-14:0/18:0/22:0/25:0) (SMP0240257, PW242007)

Organism: Homo sapiens
Category: Metabolite Pathway / Metabolic

Summary
Cardiolipin (CL) is an important component of the inner mitochondrial membrane where it constitutes about 20% of the total lipid composition. It is essential for the optimal function of numerous enzymes that are involved in mitochondrial energy metabolism (Wikipedia). Cardiolipin biosynthesis occurs mainly in the mitochondria, but there also exists an alternative synthesis route for CDP-diacylglycerol that takes place in the endoplasmic reticulum. This second route may supplement this pathway. All membrane-localized enzymes are coloured dark green in the image. First, dihydroxyacetone phosphate (or glycerone phosphate) from glycolysis is used by the cytosolic enzyme glycerol-3-phosphate dehydrogenase [NAD(+)] to synthesize sn-glycerol 3-phosphate. Second, the mitochondrial outer membrane enzyme glycerol-3-phosphate acyltransferase esterifies an acyl-group to the sn-1 position of sn-glycerol 3-phosphate to form 1-acyl-sn-glycerol 3-phosphate (lysophosphatidic acid or LPA). Third, the enzyme 1-acyl-sn-glycerol-3-phosphate acyltransferase converts LPA into phosphatidic acid (PA or 1,2-diacyl-sn-glycerol 3-phosphate) by esterifying an acyl-group to the sn-2 position of the glycerol backbone. PA is then transferred to the inner mitochondrial membrane to continue cardiolipin synthesis. Fourth, magnesium-dependent phosphatidate cytidylyltransferase catalyzes the conversion of PA into CDP-diacylglycerol. Fifth, CDP-diacylglycerol--glycerol-3-phosphate 3-phosphatidyltransferase synthesizes phosphatidylglycerophosphate (PGP). Sixth, phosphatidylglycerophosphatase and protein-tyrosine phosphatase dephosphorylates PGP to form phosphatidylglycerol (PG). Last, cardiolipin synthase catalyzes the synthesis of cardiolipin by transferring a phosphatidyl group from a second CDP-diacylglycerol to PG. It requires a divalent metal cation cofactor.

Proteins
Glycerol-3-phosphate dehydrogenase [NAD(+)], cytoplasmic (GPD1, P21695); 1-Acyl-sn-glycerol-3-phosphate acyltransferase epsilon (AGPAT5, Q9NUQ2); Phosphatidate cytidylyltransferase 2 (CDS2, O95674); CDP-diacylglycerol--glycerol-3-phosphate 3-phosphatidyltransferase, mitochondrial (PGS1, Q32NB8); Phosphatidylglycerophosphatase and protein-tyrosine phosphatase 1 (PTPMT1, Q8WUK0); Cardiolipin synthase (CRLS1, Q9UJA2); Glycerol-3-phosphate acyltransferase

Genes in the diagram
GPAM

Metabolites
CDP-DG(22:0/25:0); Coenzyme A; Cytidine monophosphate; Cytidine triphosphate; Dihydroxyacetone phosphate; Glycerol 3-phosphate; Hydrogen Ion; Isotetradecanoyl-CoA; LysoPA(i-14:0/0:0); NAD; NADH; PG(16:0/16:0); Phosphate; Pyrophosphate; Stearoyl-CoA; Water

Reactions among these elements
1. Dihydroxyacetone phosphate + NADH => Glycerol 3-phosphate + NAD; enzyme: Glycerol-3-phosphate dehydrogenase [NAD(+)], cytoplasmic (GPD1)
2. Isotetradecanoyl-CoA + Glycerol 3-phosphate => Coenzyme A + LysoPA(i-14:0/0:0); enzyme: Glycerol-3-phosphate acyltransferase (GPAM)

References
PMID 16678169, PMID 21173190, PMID 22409430, PMID 18238778, PMID 24549054, PMID 7772607, PMID 14702039, PMID 17974005